Drug metabolism - other enzymes in Pasteurella multocida
Subsystem of 747.973 (emmamglass/PATHGENN), a genome-scale metabolic model of Pasteurella multocida. It holds 9 reactions and 9 genes.
The model file names no subsystems; reactions are grouped by the subsystem or pathway that their identifiers have in BiGG, VMH, KEGG or MetaCyc, so a group may be only a fragment of its pathway.
Identifiers like cbla:CBLAS_0458 are KEGG genes, often of other species, which seem to stand in for this genome's matching genes.

1. 6-Methylthiopurine 5'-Monophosphate Ribonucleotide:Diphosphate Phospho-D-Ribosyltransferase, EC 2.4.2.8
   PRPP + 6-Methylmercaptopurine <=> 6-Methylthioinosine-5'-monophosphate + PPi + H+  (cytosol)
   Genes: pdag:4362423_00225

2. 6-Thioinosine 5'-Monophosphate:Diphosphate Phospho-D-Ribosyltransferase, EC 2.4.2.8
   Mercaptopurine + PRPP <=> 6-Thioinosine 5'-monophosphate + PPi + H+  (cytosol)
   Genes: pdag:4362423_00225

3. 6-thioinosine 5'-monophosphate:NAD+ oxidoreductase, EC 1.1.1.205
   H2O + NAD + 6-Thioinosine 5'-monophosphate <=> 6-Thioxanthine 5'-monophosphate + NADH + H+  (cytosol)
   Genes: pdag:4362423_00276 or cbla:CBLAS_0458

4. 6-Thioxanthine 5'-Monophosphate:L-Glutamine Amido-Ligase (Amp-Forming), EC 6.3.5.2
   H2O + ATP + L-Glutamine + 6-Thioxanthine 5'-monophosphate <=> 6-Thioguanosine monophosphate + PPi + AMP + L-Glutamate + 3 H+  (cytosol)
   Genes: pdag:4362423_00274

5. 6-Thioguanosine Monophosphate:Diphosphate Phospho-D-Ribosyltransferase, EC 2.4.2.8
   Thioguanine + PRPP <=> 6-Thioguanosine monophosphate + PPi + H+  (cytosol)
   Genes: pdag:4362423_00225

6. 5-fluorouridine:phosphate alpha-D-ribosyltransferase, EC 2.4.2.3
   5-FU + Ribose 1-phosphate => 5-Fluorouridine + Phosphate  (cytosol)
   Genes: pdag:4362423_01719

7. ATP:5-fluorouridine 5'-phosphotransferase, EC 2.7.1.48
   5-Fluorouridine + ATP <=> 5-Fluorouridine monophosphate + ADP + H+  (cytosol)
   Genes: pdag:4362423_00166

8. 5'-deoxy-5-fluorocytidine aminohydrolase, EC 3.5.4.5
   5'-Deoxy-5-fluorocytidine + H2O + H+ <=> Doxifluridine + NH3  (cytosol)
   Genes: dau:Daud_2046 or pdag:4362423_00940

9. ATP:5-fluorodeoxyuridine 5'-phosphotransferase, EC 2.7.1.21
   Floxuridine + ATP <=> 5-Fluorodeoxyuridine monophosphate + ADP + H+  (cytosol)
   Genes: pdag:4362423_02074